firefly bioluminescence in an organism or community that the file does not name
Subsystem of filtered-Reactions.tbl (DriesClose/Validation-PaRMMoSaHN), a genome-scale metabolic model of an organism or community that the file does not name. It holds 15 reactions and 1 gene.

1. cellobiose glucohydrolase (rxn00020_c0), EC 3.2.1.21
   H2O + CELB => 2 beta-D-Glucose  (cytosol)
   Genes: KMAKEL_02920

2. cellobiose glucohydrolase (rxn00222_c0), EC 3.2.1.21
   H2O + CELB => 2 D-Glucose  (cytosol)
   Genes: KMAKEL_02920

3. beta-glucosidase (methyl-alpha-D-glucoside) (rxn09978_c0), EC 3.2.1.21
   H2O + alpha-Methyl-D-glucoside <=> D-Glucose + Methanol  (cytosol)
   Genes: KMAKEL_02920

4. beta-glucosidase (rxn09979_c0), EC 3.2.1.21
   H2O + beta-Methylglucoside <=> D-Glucose + Methanol  (cytosol)
   Genes: KMAKEL_02920

5. beta-D-Glucosyl-2-coumarinate glucohydrolase (rxn03402_c0), EC 3.2.1.21
   H2O + beta-D-Glucosyl-2-coumarinate => D-Glucose + 2-Coumarinate  (cytosol)
   Genes: KMAKEL_02920

6. D-Glucoside glucohydrolase (rxn06403_c0), EC 3.2.1.21
   H2O + D-Glucoside => D-Glucose + ROH  (cytosol)
   Genes: KMAKEL_02920

7. Cyanoglycoside glucohydrolase (rxn06823_c0), EC 3.2.1.21
   H2O + Cyanoglycoside => D-Glucose + Cyanohydrin  (cytosol)
   Genes: KMAKEL_02920

8. cellobiose glucohydrolase (rxn15007_c0), EC 3.2.1.21
   H2O + beta-Cellobiose => 2 beta-D-Glucose  (cytosol)
   Genes: KMAKEL_02920

9. cellobiose glucohydrolase (rxn15033_c0), EC 3.2.1.21
   H2O + alpha-Cellobiose => 2 ALPHA-D-GLUCOSE  (cytosol)
   Genes: KMAKEL_02920

10. Cyanoglycoside glucohydrolase (rxn15501_c0), EC 3.2.1.21
   H2O + Cyanoglycoside => beta-D-Glucose + Cyanohydrin  (cytosol)
   Genes: KMAKEL_02920

11. Cyanoglycoside glucohydrolase (rxn15502_c0), EC 3.2.1.21
   H2O + Cyanoglycoside => Cyanohydrin + ALPHA-D-GLUCOSE  (cytosol)
   Genes: KMAKEL_02920

12. beta-D-Glucosyl-2-coumarinate glucohydrolase (rxn15505_c0), EC 3.2.1.21
   H2O + beta-D-Glucosyl-2-coumarinate => beta-D-Glucose + 2-Coumarinate  (cytosol)
   Genes: KMAKEL_02920

13. beta-D-Glucosyl-2-coumarinate glucohydrolase (rxn15506_c0), EC 3.2.1.21
   H2O + beta-D-Glucosyl-2-coumarinate => 2-Coumarinate + ALPHA-D-GLUCOSE  (cytosol)
   Genes: KMAKEL_02920

14. 1,4-beta-D-Glucan glucohydrolase (rxn15575_c0), EC 3.2.1.21
   H2O + Cellulose => beta-D-Glucose  (cytosol)
   Genes: KMAKEL_02920

15. Extracellular cellulose degradation (rxn90112_c0), EC 3.2.1.21
   499 H2O + Cellulose-e0 => 500 D-Glucose  (extracellular space)
   Genes: KMAKEL_02920